# Cell cycle - Caulobacter - Ochrobactrum sp. BTU1
KEGG pathway occ04112
Organism: Ochrobactrum sp. BTU1 (Prokaryotes > Bacteria > Alphaproteobacteria > Ochrobactrum)
Projected from a reference pathway through KEGG orthologs, so not all of it need apply to this organism.
Only part of this genome's gene assignments is listed here.
Class: Cellular Processes > Cell growth and death

## Genes
- lon (KMS41_05540): ATP-dependent Lon protease [K01338; EC 3.4.21.53]
- clpP (KMS41_05550): ATP-dependent Clp protease, protease subunit [K01358; EC 3.4.21.92]
- dnaA (KMS41_00005): chromosomal replication initiator protein [K02313]
- murG (KMS41_07080): UDP-N-acetylglucosamine--N-acetylmuramyl-(pentapeptide) pyrophosphoryl-undecaprenol N-acetylglucosamine transferase [K02563; EC 2.4.1.227]
- ftsZ (KMS41_07050): cell division protein FtsZ [K03531]
- clpX (KMS41_05545): ATP-dependent Clp protease ATP-binding subunit ClpX [K03544]
- ftsW (KMS41_07085): peptidoglycan glycosyltransferase [K03588; EC 2.4.99.28]
- KMS41_07060: cell division protein FtsQ/DivIB [K03589]
- ftsA (KMS41_07055): cell division protein FtsA [K03590]
- KMS41_02960: PAS-domain containing protein [K07716; EC 2.7.13.3]
- rseP (KMS41_05775): regulator of sigma E protease [K11749; EC 3.4.24.-]
- KMS41_04910: response regulator [K13587; EC 2.7.13.3]
